One subsystem of Lactobacillus delbrueckii subsp. lactis strain CNRZ327 (Tjmoutinho/Lactobacillus), a genome-scale metabolic model of Lactobacillus delbrueckii subsp. lactis: 11 reactions and 9 genes.
The model file names no subsystems; reactions are grouped by the subsystem or pathway that their identifiers have in BiGG, VMH, KEGG or MetaCyc, so a group may be only a fragment of its pathway.

reaction | equation | compartment | EC | gene rule | PMID
Succinate-semialdehyde:NADP+ oxidoreductase | H2O + NADP + 4-Oxobutanoate => NADPH + Succinate + 2 H+ | cytosol | 1.2.1.16, 1.2.1.79 | 29397_._12_._peg_._1889 | -
N-Acetyl-L-aspartate amidohydrolase | H2O + N-Acetyl-L-aspartate <=> Acetate + L-Aspartate | cytosol | 3.5.1.15 | 29397_._12_._peg_._418 | -
L-aspartate:L-glutamine amido-ligase (AMP-forming) | H2O + ATP + L-Aspartate + L-Glutamine => PPi + AMP + L-Glutamate + 2 H+ + L-Asparagine | cytosol | 6.3.5.4 | 29397_._12_._peg_._1040 | -
L-Glutamate:ammonia ligase (ADP-forming) | ATP + NH3 + L-Glutamate => ADP + Phosphate + L-Glutamine + H+ | cytosol | 6.3.1.2 | 29397_._12_._peg_._72 | -
L-glutamate:NAD+ oxidoreductase (transaminating) | NAD + 2 L-Glutamate => NADH + 2-Oxoglutarate + L-Glutamine + H+ | cytosol | 1.4.1.14 | - | -
L-Aspartate:ammonia ligase (AMP-forming) | ATP + NH3 + L-Aspartate => PPi + AMP + 2 H+ + L-Asparagine | cytosol | 6.3.1.1, 6.3.5.4 | 29397_._12_._peg_._1271 | -
L-Citrulline:L-aspartate ligase (AMP-forming) | ATP + L-Aspartate + Citrulline <=> PPi + AMP + 2 H+ + L-Argininosuccinate | cytosol | 6.3.4.5 | 29397_._12_._peg_._985 | -
2-(Nomega-L-arginino)succinate arginine-lyase (fumarate-forming) | L-Argininosuccinate <=> L-Arginine + Fumarate | cytosol | 4.3.2.1 | 29397_._12_._peg_._986 | -
L-Aspartate ammonia-lyase | L-Aspartate <=> NH3 + Fumarate | cytosol | 3.5.1.38, 4.3.1.1 | 29397_._12_._peg_._1784 | -
Succinate-semialdehyde:NAD+ oxidoreductase | H2O + NAD + 4-Oxobutanoate => NADH + Succinate + 2 H+ | cytosol | 1.2.1.16, 1.2.1.24 | 29397_._12_._peg_._1889 | -
Carbon-dioxide:ammonia ligase (ADP-forming,carbamate-phosphorylating) | H2O + 2 ATP + CO2 + NH3 <=> 2 ADP + Phosphate + 3 H+ + Carbamoylphosphate | cytosol | 6.3.4.16, 6.3.4.16- | 29397_._12_._peg_._451 | -

Subsystem: Alanine, aspartate and glutamate metabolism